Transport, Inner Membrane in an organism or community that the file does not name
Subsystem of SRR9205961.asm1 (Gibbons-Lab/2021_microbiome_course_data), a genome-scale metabolic model of an organism or community that the file does not name. It holds 159 reactions and 48 genes.
The model file names no subsystems; reactions are grouped by the subsystem or pathway that their identifiers have in BiGG, VMH, KEGG or MetaCyc, so a group may be only a fragment of its pathway.

reaction | equation | compartment | EC | gene rule | PMID
12DGR140tipp: 1,2 diacylglycerol transport via flipping (periplasm to cytoplasm, n-C14:0) | 1,2-Diacyl-sn-glycerol (ditetradecanoyl, n-C14:0) [periplasm] -> 1,2-Diacyl-sn-glycerol (ditetradecanoyl, n-C14:0) [cytosol] | several | - | - | -
12DGR160tipp: 1,2 diacylglycerol transport via flipping (periplasm to cytoplasm, n-C16:0) | 1,2-Diacyl-sn-glycerol (dihexadecanoyl, n-C16:0) [periplasm] -> 1,2-Diacyl-sn-glycerol (dihexadecanoyl, n-C16:0) [cytosol] | several | - | - | -
12DGR180tipp: 1,2 diacylglycerol transport via flipping (periplasm to cytoplasm, n-C18:0) | 1,2-Diacyl-sn-glycerol (dioctadecanoyl, n-C18:0) [periplasm] -> 1,2-Diacyl-sn-glycerol (dioctadecanoyl, n-C18:0) [cytosol] | several | - | - | -
12DGR181tipp: 1,2 diacylglycerol transport via flipping (periplasm to cytoplasm, n-C18:1) | 1,2-Diacyl-sn-glycerol (dioctadec-11-enoyl, n-C18:1) [periplasm] -> 1,2-Diacyl-sn-glycerol (dioctadec-11-enoyl, n-C18:1) [cytosol] | several | - | - | -
14GLUCANabcpp: 1,4-alpha-D-glucan transport via ABC system (periplasm) | 1,4-alpha-D-glucan [periplasm] + ATP [cytosol] + H2O [cytosol] -> 1,4-alpha-D-glucan [cytosol] + ADP [cytosol] + H+ [cytosol] + Phosphate [cytosol] | several | - | - | -
2AGPA141tipp: 2-Acyl-sn-glycero-3-phosphatidate (n-C14:1) transporter via facilitated diffusion (periplasm) | 2-tetradec-7-enoyl-sn-glycerol 3-phosphate [periplasm] -> 2-tetradec-7-enoyl-sn-glycerol 3-phosphate [cytosol] | several | - | - | -
2AGPE120tipp: 2-Acyl-sn-glycero-3-phosphoethanolamine (n-C12:0) transporter via facilitated diffusion (periplasm) | 2-Acyl-sn-glycero-3-phosphoethanolamine (n-C12:0) [periplasm] -> 2-Acyl-sn-glycero-3-phosphoethanolamine (n-C12:0) [cytosol] | several | - | - | -
2AGPE140tipp: 2-Acyl-sn-glycero-3-phosphoethanolamine (n-C14:0) transporter via facilitated diffusion (periplasm) | 2-Acyl-sn-glycero-3-phosphoethanolamine (n-C14:0) [periplasm] -> 2-Acyl-sn-glycero-3-phosphoethanolamine (n-C14:0) [cytosol] | several | - | - | -
2AGPE141tipp: 2-Acyl-sn-glycero-3-phosphoethanolamine (n-C14:1) transporter via facilitated diffusion (periplasm) | 2-Acyl-sn-glycero-3-phosphoethanolamine (n-C14:1) [periplasm] -> 2-Acyl-sn-glycero-3-phosphoethanolamine (n-C14:1) [cytosol] | several | - | - | -
2AGPE160tipp: 2-Acyl-sn-glycero-3-phosphoethanolamine (n-C16:0) transporter via facilitated diffusion (periplasm) | 2-Acyl-sn-glycero-3-phosphoethanolamine (n-C16:0) [periplasm] -> 2-Acyl-sn-glycero-3-phosphoethanolamine (n-C16:0) [cytosol] | several | - | k141_17_33 | -
2AGPE161tipp: 2-Acyl-sn-glycero-3-phosphoethanolamine (n-C16:1) transporter via facilitated diffusion (periplasm) | 2-Acyl-sn-glycero-3-phosphoethanolamine (n-C16:1) [periplasm] -> 2-Acyl-sn-glycero-3-phosphoethanolamine (n-C16:1) [cytosol] | several | - | k141_17_33 | -
2AGPE180tipp: 2-Acyl-sn-glycero-3-phosphoethanolamine (n-C18:0) transporter via facilitated diffusion (periplasm) | 2-Acyl-sn-glycero-3-phosphoethanolamine (n-C18:0) [periplasm] -> 2-Acyl-sn-glycero-3-phosphoethanolamine (n-C18:0) [cytosol] | several | - | k141_17_33 | -
2AGPE181tipp: 2-Acyl-sn-glycero-3-phosphoethanolamine (n-C18:1) transporter via facilitated diffusion (periplasm) | 2-Acyl-sn-glycero-3-phosphoethanolamine (n-C18:1) [periplasm] -> 2-Acyl-sn-glycero-3-phosphoethanolamine (n-C18:1) [cytosol] | several | - | k141_17_33 | -
2AGPG120tipp: 2-Acyl-sn-glycero-3-phosphoglycerol (n-C12:0) transporter via facilitated diffusion (periplasm) | 2-Acyl-sn-glycero-3-phosphoglycerol (n-C12:0) [periplasm] -> 2-Acyl-sn-glycero-3-phosphoglycerol (n-C12:0) [cytosol] | several | - | - | -
2AGPG141tipp: 2-Acyl-sn-glycero-3-phosphoglycerol (n-C14:1) transporter via facilitated diffusion (periplasm) | 2-Acyl-sn-glycero-3-phosphoglycerol (n-C14:1) [periplasm] -> 2-Acyl-sn-glycero-3-phosphoglycerol (n-C14:1) [cytosol] | several | - | - | -
2AGPG160tipp: 2-Acyl-sn-glycero-3-phosphoglycerol (n-C16:0) transporter via facilitated diffusion (periplasm) | 2-Acyl-sn-glycero-3-phosphoglycerol (n-C16:0) [periplasm] -> 2-Acyl-sn-glycero-3-phosphoglycerol (n-C16:0) [cytosol] | several | - | k141_17_33 | -
2AGPG161tipp: 2-Acyl-sn-glycero-3-phosphoglycerol (n-C16:1) transporter via facilitated diffusion (periplasm) | 2-Acyl-sn-glycero-3-phosphoglycerol (n-C16:1) [periplasm] -> 2-Acyl-sn-glycero-3-phosphoglycerol (n-C16:1) [cytosol] | several | - | k141_17_33 | -
2AGPG180tipp: 2-Acyl-sn-glycero-3-phosphoglycerol (n-C18:0) transporter via facilitated diffusion (periplasm) | 2-Acyl-sn-glycero-3-phosphoglycerol (n-C18:0) [periplasm] -> 2-Acyl-sn-glycero-3-phosphoglycerol (n-C18:0) [cytosol] | several | - | k141_17_33 | -
2AGPG181tipp: 2-Acyl-sn-glycero-3-phosphoglycerol (n-C18:1) transporter via facilitated diffusion (periplasm) | 2-Acyl-sn-glycero-3-phosphoglycerol (n-C18:1) [periplasm] -> 2-Acyl-sn-glycero-3-phosphoglycerol (n-C18:1) [cytosol] | several | - | k141_17_33 | -
2PGt6pp: D Glycerate 2 phosphate phosphate antiporter periplasm | D-Glycerate 2-phosphate [periplasm] + Phosphate [cytosol] -> D-Glycerate 2-phosphate [cytosol] + Phosphate [periplasm] | several | - | k141_37_155 | -
3PGt6pp: 3 Phospho D glycerate phosphate antiporter periplasm | 3-Phospho-D-glycerate [periplasm] + Phosphate [cytosol] -> 3-Phospho-D-glycerate [cytosol] + Phosphate [periplasm] | several | - | k141_37_155 | -
ADNt2pp: Adenosine transport in via proton symport (periplasm) | Adenosine [periplasm] + H+ [periplasm] -> Adenosine [cytosol] + H+ [cytosol] | several | - | k141_59_31 | -
ALAALAabcpp: D-alanyl-D-alanine (DalaDala) transport via ABC system (periplasm) | D-Alanyl-D-alanine [periplasm] + ATP [cytosol] + H2O [cytosol] -> ADP [cytosol] + D-Alanyl-D-alanine [cytosol] + H+ [cytosol] + Phosphate [cytosol] | several | - | k141_11_29 | -
ALAabcpp: L-alanine transport via ABC system (periplasm) | L-Alanine [periplasm] + ATP [cytosol] + H2O [cytosol] -> ADP [cytosol] + L-Alanine [cytosol] + H+ [cytosol] + Phosphate [cytosol] | several | - | k141_9_19 or (k141_55_180 and k141_9_19) | -
ALAt4pp: L-alanine transport in via sodium symport (periplasm) | L-Alanine [periplasm] + Sodium [periplasm] -> L-Alanine [cytosol] + Sodium [cytosol] | several | - | k141_62_233 | -
APCtpp: Ampicilin transport  periplasm | Ampicillin [periplasm] -> Ampicillin [cytosol] | several | - | - | -
ASPabcpp: L-aspartate transport via ABC system (periplasm) | L-Aspartate [periplasm] + ATP [cytosol] + H2O [cytosol] -> ADP [cytosol] + L-Aspartate [cytosol] + H+ [cytosol] + Phosphate [cytosol] | several | 3.6.3.21 | k141_45_34 or k141_49_25 | -
ASPtpp: L-aspartate uptake via facillitated diffusion | L-Aspartate [periplasm] <-> L-Aspartate [cytosol] | several | - | k141_65_37 | -
CA2abcpp: Calcium transport via ABC system (periplasm) | ATP [cytosol] + Calcium [periplasm] + H2O [cytosol] -> ADP [cytosol] + Calcium [cytosol] + H+ [cytosol] + Phosphate [cytosol] | several | 3.6.3.8 | k141_1_214 | -
CD2t4pp: Cadmium (Cd+2) transport out via proton antiport (periplasm) | Cadmium [cytosol] + H+ [periplasm] + Potassium [periplasm] -> Cadmium [periplasm] + H+ [cytosol] + Potassium [cytosol] | several | - | k141_62_71 or k141_66_28 or (k141_61_46 and k141_62_71) or (k141_61_46 and k141_66_28) | -
CGLYabcpp: L-Cysteinylglycine (Cys-Gly) transport via ABC system (periplasm) | ATP [cytosol] + Cys Gly [periplasm] + H2O [cytosol] -> ADP [cytosol] + Cys Gly [cytosol] + H+ [cytosol] + Phosphate [cytosol] | several | - | k141_11_29 | -
CHLabcpp: Choline transport via ABC system (periplasm) | ATP [cytosol] + Choline [periplasm] + H2O [cytosol] -> ADP [cytosol] + Choline [cytosol] + H+ [cytosol] + Phosphate [cytosol] | several | - | k141_42_62 or k141_45_34 | -
CMt2ppi: Chloramphenicol transport via diffusion  periplasm to cytosol | Chloramphenicol [periplasm] -> Chloramphenicol [cytosol] | several | - | - | -
CO2tpp: CO2 transporter via diffusion (periplasm) | CO2 [periplasm] <-> CO2 [cytosol] | several | - | none (spontaneous) | -
COBALTt4pp: Cobalt transport out via proton antiporter (periplasm) | Co2+ [cytosol] + H+ [periplasm] + Potassium [periplasm] -> Co2+ [periplasm] + H+ [cytosol] + Potassium [cytosol] | several | - | k141_62_71 or k141_66_28 or (k141_61_46 and k141_62_71) or (k141_61_46 and k141_66_28) | -
CUabcpp: Copper transport via ABC system (periplasm) | ATP [cytosol] + Copper [periplasm] + H2O [cytosol] -> ADP [cytosol] + Copper [cytosol] + H+ [cytosol] + Phosphate [cytosol] | several | 3.6.3.4 | k141_62_93 or (k141_55_143 and k141_55_203) | -
CYTDt2pp: Cytidine transport in via proton symport (periplasm) | Cytidine [periplasm] + H+ [periplasm] -> Cytidine [cytosol] + H+ [cytosol] | several | - | k141_59_31 | -
DADNt2pp: Deoxyadenosine transport in via proton symport (periplasm) | Deoxyadenosine [periplasm] + H+ [periplasm] -> Deoxyadenosine [cytosol] + H+ [cytosol] | several | - | k141_59_31 | -
DALAabcpp: D-alanine transport via ABC peptide transporter | D-Alanine [periplasm] + ATP [cytosol] + H2O [cytosol] -> ADP [cytosol] + D-Alanine [cytosol] + H+ [cytosol] + Phosphate [cytosol] | several | - | k141_37_147 and k141_9_19 | -
DCYTt2pp: Deoxycytidine transport in via proton symport (periplasm) | Deoxycytidine [periplasm] + H+ [periplasm] -> Deoxycytidine [cytosol] + H+ [cytosol] | several | - | k141_59_31 | -
DGSNt2pp: Deoxyguanosine transport in via proton symport (periplasm) | Deoxyguanosine [periplasm] + H+ [periplasm] -> Deoxyguanosine [cytosol] + H+ [cytosol] | several | - | k141_59_31 | -
DINSt2pp: Deoxyinosine transport in via proton symport (periplasm) | Deoxyinosine [periplasm] + H+ [periplasm] -> Deoxyinosine [cytosol] + H+ [cytosol] | several | - | k141_59_31 | -
DURIt2pp: Deoxyuridine transport in via proton symport (periplasm) | Deoxyuridine [periplasm] + H+ [periplasm] -> Deoxyuridine [cytosol] + H+ [cytosol] | several | - | k141_59_31 | -
F6Pt6_2pp: Fructose-6-phosphate transport via phosphate antiport (periplasm) | D-Fructose 6-phosphate [periplasm] + 2 Phosphate [cytosol] -> D-Fructose 6-phosphate [cytosol] + 2 Phosphate [periplasm] | several | - | k141_37_155 | -
FACOAL50t2pp: Fatty-acid--CoA ligase (pentanoate / valerate transport via vectoral Co-A coupling) | ATP [cytosol] + CoA [cytosol] + H+ [periplasm] + Pentanoate [periplasm] -> AMP [cytosol] + H+ [cytosol] + Diphosphate [cytosol] + Pentanoyl-CoA [cytosol] | several | - | k141_1_173 or k141_55_73 | -
FALDtpp: Formaldehyde transport via diffusion (periplasm) | Formaldehyde [periplasm] <-> Formaldehyde [cytosol] | several | - | none (spontaneous) | -
FE3Gabcpp: Iron (III) transport via ABC system (GTP) (periplasm) | Iron (Fe3+) [periplasm] + GTP [cytosol] + H2O [cytosol] -> Iron (Fe3+) [cytosol] + GDP [cytosol] + H+ [cytosol] + Phosphate [cytosol] | several | - | k141_45_44 | -
FEENTER2tpp: Enterochelin transport2 via ABC system periplasm | ATP [cytosol] + Enterochelin [cytosol] + H2O [cytosol] -> ADP [cytosol] + Enterochelin [periplasm] + H+ [cytosol] + Phosphate [cytosol] | several | - | k141_37_72 | -
FUMt1pp: Fumarate transport via diffusion in (periplasm) | Fumarate [periplasm] <-> Fumarate [cytosol] | several | - | k141_65_37 | -
G6Pt6_2pp: Glucose-6-phosphate transport via phosphate antiport (periplasm) | D-Glucose 6-phosphate [periplasm] + 2 Phosphate [cytosol] -> D-Glucose 6-phosphate [cytosol] + 2 Phosphate [periplasm] | several | - | k141_37_155 | -
GALt2pp: D-galactose transport in via proton symport (periplasm) | D-Galactose [periplasm] + H+ [periplasm] -> D-Galactose [cytosol] + H+ [cytosol] | several | - | k141_62_205 | -
GAM6Pt6_2pp: D-Glucosamine 6-phosphate transport via phosphate antiport (periplasm) | D-Glucosamine 6-phosphate [periplasm] + 2 Phosphate [cytosol] -> D-Glucosamine 6-phosphate [cytosol] + 2 Phosphate [periplasm] | several | - | k141_37_155 | -
GLCURt2rpp: D-glucuronate transport via proton symport, reversible (periplasm) | D-Glucuronate [periplasm] + H+ [periplasm] -> D-Glucuronate [cytosol] + H+ [cytosol] | several | - | k141_17_15 | -
GLCt2pp: D-glucose transport in via proton symport (periplasm) | D-Glucose [periplasm] + H+ [periplasm] -> D-Glucose [cytosol] + H+ [cytosol] | several | - | k141_62_205 | -
GLNabcpp: L-glutamine transport via ABC system (periplasm) | ATP [cytosol] + L-Glutamine [periplasm] + H2O [cytosol] -> ADP [cytosol] + L-Glutamine [cytosol] + H+ [cytosol] + Phosphate [cytosol] | several | 3.6.3.21 | k141_45_34 or k141_49_25 | -
GLUabcpp: L-glutamate transport via ABC system (periplasm) | ATP [cytosol] + L-Glutamate [periplasm] + H2O [cytosol] -> ADP [cytosol] + L-Glutamate [cytosol] + H+ [cytosol] + Phosphate [cytosol] | several | 3.6.3.21 | k141_45_34 or k141_49_25 | -
GLYC3Pt6pp: Glycerol-3-phosphate : phosphate antiporter (periplasm) | Glycerol 3-phosphate [periplasm] + Phosphate [cytosol] -> Glycerol 3-phosphate [cytosol] + Phosphate [periplasm] | several | - | k141_37_155 | -
GLYCtpp: Glycerol transport via channel (periplasm) | Glycerol [cytosol] <-> Glycerol [periplasm] | several | - | none (spontaneous) | -
GSNt2pp: Guanosine transport in via proton symport (periplasm) | Guanosine [periplasm] + H+ [periplasm] -> Guanosine [cytosol] + H+ [cytosol] | several | - | k141_59_31 | -
GTHRDabc2pp: Glutathione export via ABC system (cytoplasm to periplasm) | ATP [cytosol] + Reduced glutathione [cytosol] + H2O [cytosol] -> ADP [cytosol] + Reduced glutathione [periplasm] + H+ [cytosol] + Phosphate [cytosol] | several | - | k141_37_72 | -
H2Otpp: H2O transport via diffusion (periplasm) | H2O [periplasm] <-> H2O [cytosol] | several | - | none (spontaneous) | -
H2tpp: Hydrogen transport diffusion (periplasm) | Hydrogen [periplasm] <-> Hydrogen [cytosol] | several | - | none (spontaneous) | -
HG2tppi: Mercury  Hg2  transport via diffusion  periplasm to cytoplasm | Mercury charged 2 [periplasm] -> Mercury charged 2 [cytosol] | several | - | - | -
HKtpp: H+/K+ gastric/non-gastric P-ATPase and ABC ATPase (periplasm) | ATP [cytosol] + H2O [cytosol] + Potassium [periplasm] -> ADP [cytosol] + H+ [periplasm] + Potassium [cytosol] + Phosphate [cytosol] | several | 3.6.3.10, 3.6.3.12 | k141_62_197 and k141_62_198 and k141_62_199 | -
ILEabcpp: L-isoleucine transport via ABC system (periplasm) | ATP [cytosol] + H2O [cytosol] + L-Isoleucine [periplasm] -> ADP [cytosol] + H+ [cytosol] + L-Isoleucine [cytosol] + Phosphate [cytosol] | several | - | k141_49_25 or k141_55_180 or k141_9_19 or (k141_37_147 and k141_9_19) or (k141_55_180 and k141_9_19) | -
INDOLEt2pp: Indole transport via proton symport, irreversible (periplasm) | H+ [periplasm] + Indole [periplasm] -> H+ [cytosol] + Indole [cytosol] | several | - | k141_45_47 or k141_55_120 or (k141_45_47 and k141_62_71) or (k141_55_120 and k141_62_71) | -
INSt2pp: Inosine transport in via proton symport (periplasm) | H+ [periplasm] + Inosine [periplasm] -> H+ [cytosol] + Inosine [cytosol] | several | - | k141_59_31 | -
LCTSt3ipp: Lactose transport via proton aniport (periplasm) | H+ [periplasm] + Lactose [cytosol] -> H+ [cytosol] + Lactose [periplasm] | several | - | k141_49_17 | -
LEUabcpp: L-leucine transport via ABC system (periplasm) | ATP [cytosol] + H2O [cytosol] + L-Leucine [periplasm] -> ADP [cytosol] + H+ [cytosol] + L-Leucine [cytosol] + Phosphate [cytosol] | several | - | k141_49_25 or k141_55_180 or k141_9_19 or (k141_37_147 and k141_9_19) or (k141_55_180 and k141_9_19) | -
LYSabcpp: L-lysine transport via ABC system (periplasm) | ATP [cytosol] + H2O [cytosol] + L-Lysine [periplasm] -> ADP [cytosol] + H+ [cytosol] + L-Lysine [cytosol] + Phosphate [cytosol] | several | 3.6.3.21 | k141_49_25 | -
LYXt2pp: L-Lyxose transport via proton symport (periplasm) | H+ [periplasm] + L-Lyxose [periplasm] -> H+ [cytosol] + L-Lyxose [cytosol] | several | - | k141_61_279 | -
MAN6Pt6_2pp: Mannose-6-phosphate transport via phosphate antiport (periplasm) | D-Mannose 6-phosphate [periplasm] + 2 Phosphate [cytosol] -> D-Mannose 6-phosphate [cytosol] + 2 Phosphate [periplasm] | several | - | k141_37_155 | -
MEOHtrpp: Methanol reversible transport via diffusion (periplasm) | Methanol [periplasm] <-> Methanol [cytosol] | several | - | none (spontaneous) | -
METabcpp: L-methionine transport via ABC system (periplasm) | ATP [cytosol] + H2O [cytosol] + L-Methionine [periplasm] -> ADP [cytosol] + H+ [cytosol] + L-Methionine [cytosol] + Phosphate [cytosol] | several | - | k141_42_131 or k141_49_25 or k141_66_66 | -
MGt2pp: Magnesium transport in via proton symport (periplasm) | H+ [periplasm] + Magnesium [periplasm] -> H+ [cytosol] + Magnesium [cytosol] | several | - | k141_42_105 | -
MNt2pp: Manganese (Mn+2) transport in via proton symport (periplasm) | H+ [periplasm] + Manganese [periplasm] -> H+ [cytosol] + Manganese [cytosol] | several | - | k141_55_203 or k141_65_2 | -
M_XYLtpp: Passive diffusion | M-Xylene [periplasm] <-> M-Xylene [cytosol] | several | - | - | -
NH4t3pp: Ammonia transport out via proton antiport | H+ [periplasm] + Ammonium [cytosol] -> H+ [cytosol] + Ammonium [periplasm] | several | - | k141_32_14 | -
NI2t4pp: Nickel transport out via antiport (periplasm) | H+ [periplasm] + Potassium [periplasm] + Nickel [cytosol] -> H+ [cytosol] + Potassium [cytosol] + Nickel [periplasm] | several | - | k141_62_71 or k141_66_28 or (k141_61_46 and k141_62_71) or (k141_61_46 and k141_66_28) | -
PA120abcpp: Phosphatidate transport via ABC system (n-C12:0, periplasm) | ATP [cytosol] + H2O [cytosol] + 1,2-didodecanoyl-sn-glycerol 3-phosphate [cytosol] -> ADP [cytosol] + H+ [cytosol] + 1,2-didodecanoyl-sn-glycerol 3-phosphate [periplasm] + Phosphate [cytosol] | several | - | k141_37_72 | -
PA140abcpp: Phosphatidate transport via ABC system (n-C14:0, periplasm) | ATP [cytosol] + H2O [cytosol] + 1,2-ditetradecanoyl-sn-glycerol 3-phosphate [cytosol] -> ADP [cytosol] + H+ [cytosol] + 1,2-ditetradecanoyl-sn-glycerol 3-phosphate [periplasm] + Phosphate [cytosol] | several | - | k141_37_72 | -
PA141abcpp: Phosphatidate transport via ABC system (n-C14:1, periplasm) | ATP [cytosol] + H2O [cytosol] + 1,2-ditetradec-7-enoyl-sn-glycerol 3-phosphate [cytosol] -> ADP [cytosol] + H+ [cytosol] + 1,2-ditetradec-7-enoyl-sn-glycerol 3-phosphate [periplasm] + Phosphate [cytosol] | several | - | k141_37_72 | -
PA160abcpp: Phosphatidate transport via ABC system (n-C16:0, periplasm) | ATP [cytosol] + H2O [cytosol] + 1,2-dihexadecanoyl-sn-glycerol 3-phosphate [cytosol] -> ADP [cytosol] + H+ [cytosol] + 1,2-dihexadecanoyl-sn-glycerol 3-phosphate [periplasm] + Phosphate [cytosol] | several | - | k141_37_72 | -
PA161abcpp: Phosphatidate transport via ABC system (n-C16:1, periplasm) | ATP [cytosol] + H2O [cytosol] + 1,2-dihexadec-9-enoyl-sn-glycerol 3-phosphate [cytosol] -> ADP [cytosol] + H+ [cytosol] + 1,2-dihexadec-9-enoyl-sn-glycerol 3-phosphate [periplasm] + Phosphate [cytosol] | several | - | k141_37_72 | -
PA180abcpp: Phosphatidate transport via ABC system (n-C18:0, periplasm) | ATP [cytosol] + H2O [cytosol] + 1,2-dioctadecanoyl-sn-glycerol 3-phosphate [cytosol] -> ADP [cytosol] + H+ [cytosol] + 1,2-dioctadecanoyl-sn-glycerol 3-phosphate [periplasm] + Phosphate [cytosol] | several | - | k141_37_72 | -
PA181abcpp: Phosphatidate transport via ABC system (n-C18:1, periplasm) | ATP [cytosol] + H2O [cytosol] + 1,2-dioctadec-11-enoyl-sn-glycerol 3-phosphate [cytosol] -> ADP [cytosol] + H+ [cytosol] + 1,2-dioctadec-11-enoyl-sn-glycerol 3-phosphate [periplasm] + Phosphate [cytosol] | several | - | k141_37_72 | -
PE120abcpp: Phosphatidylethanolamine transport via ABC system (n-C12:0, periplasm) | ATP [cytosol] + H2O [cytosol] + Phosphatidylethanolamine (didodecanoyl, n-C12:0) [cytosol] -> ADP [cytosol] + H+ [cytosol] + Phosphatidylethanolamine (didodecanoyl, n-C12:0) [periplasm] + Phosphate [cytosol] | several | - | k141_37_72 | -
PE140abcpp: Phosphatidylethanolamine transport via ABC system (n-C14:0, periplasm) | ATP [cytosol] + H2O [cytosol] + Phosphatidylethanolamine (ditetradecanoyl, n-C14:0) [cytosol] -> ADP [cytosol] + H+ [cytosol] + Phosphatidylethanolamine (ditetradecanoyl, n-C14:0) [periplasm] + Phosphate [cytosol] | several | - | k141_37_72 | -
PE141abcpp: Phosphatidylethanolamine transport via ABC system (n-C14:1, periplasm) | ATP [cytosol] + H2O [cytosol] + Phosphatidylethanolamine (ditetradec-7-enoyl, n-C14:1) [cytosol] -> ADP [cytosol] + H+ [cytosol] + Phosphatidylethanolamine (ditetradec-7-enoyl, n-C14:1) [periplasm] + Phosphate [cytosol] | several | - | k141_37_72 | -
PE160abcpp: Phosphatidylethanolamine transport via ABC system (n-C16:0, periplasm) | ATP [cytosol] + H2O [cytosol] + Phosphatidylethanolamine (dihexadecanoyl, n-C16:0) [cytosol] -> ADP [cytosol] + H+ [cytosol] + Phosphatidylethanolamine (dihexadecanoyl, n-C16:0) [periplasm] + Phosphate [cytosol] | several | - | k141_37_72 | -
PE161abcpp: Phosphatidylethanolamine transport via ABC system (n-C16:1, periplasm) | ATP [cytosol] + H2O [cytosol] + Phosphatidylethanolamine (dihexadec-9enoyl, n-C16:1) [cytosol] -> ADP [cytosol] + H+ [cytosol] + Phosphatidylethanolamine (dihexadec-9enoyl, n-C16:1) [periplasm] + Phosphate [cytosol] | several | - | k141_37_72 | -
PE180abcpp: Phosphatidylethanolamine transport via ABC system (n-C18:0, periplasm) | ATP [cytosol] + H2O [cytosol] + Phosphatidylethanolamine (dioctadecanoyl, n-C18:0) [cytosol] -> ADP [cytosol] + H+ [cytosol] + Phosphatidylethanolamine (dioctadecanoyl, n-C18:0) [periplasm] + Phosphate [cytosol] | several | - | k141_37_72 | -
PE181abcpp: Phosphatidylethanolamine transport via ABC system (n-C18:1, periplasm) | ATP [cytosol] + H2O [cytosol] + Phosphatidylethanolamine (dioctadec-11-enoyl, n-C18:1) [cytosol] -> ADP [cytosol] + H+ [cytosol] + Phosphatidylethanolamine (dioctadec-11-enoyl, n-C18:1) [periplasm] + Phosphate [cytosol] | several | - | k141_37_72 | -
PEPt6pp: Phosphoenolpyruvate phosphate antiporter periplasm | Phosphoenolpyruvate [periplasm] + Phosphate [cytosol] -> Phosphoenolpyruvate [cytosol] + Phosphate [periplasm] | several | - | k141_37_155 | -
ACGAptspp: N-Acetyl-D-glucosamine transport via PEP:Pyr PTS  (periplasm) | N-Acetyl-D-glucosamine [periplasm] + Phosphoenolpyruvate [cytosol] -> N-Acetyl-D-glucosamine 6-phosphate [cytosol] + Pyruvate [cytosol] | several | - | k141_45_61 or (k141_45_61 and k141_45_62) | -
ACMUMptspp: N-acetylmuramate transport via PEP:Pyr PTS (periplasm) | N-Acetylmuramate [periplasm] + Phosphoenolpyruvate [cytosol] -> N-acetylmuramate 6-phosphate [cytosol] + Pyruvate [cytosol] | several | - | k141_45_61 and k141_45_62 | -
CELBpts: Cellobiose transport via PEPPyr PTS | Cellobiose [extracellular space] + Phosphoenolpyruvate [cytosol] -> 6-Phospho-beta-D-glucosyl-(1,4)-D-glucose [cytosol] + Pyruvate [cytosol] | several | - | k141_45_62 or (k141_45_61 and k141_45_62) | -
FRUpts2pp: Fructose transport via PEP:Pyr PTS (f6p generating) (periplasm) | D-Fructose [periplasm] + Phosphoenolpyruvate [cytosol] -> D-Fructose 6-phosphate [cytosol] + Pyruvate [cytosol] | several | - | k141_45_61 or (k141_45_61 and k141_45_62) | -
FRUptspp: D-fructose transport via PEP:Pyr PTS (periplasm) | D-Fructose [periplasm] + Phosphoenolpyruvate [cytosol] -> D-Fructose 1-phosphate [cytosol] + Pyruvate [cytosol] | several | - | k141_45_62 or (k141_45_60 and k141_45_61) or (k141_45_60 and k141_45_61 and k141_45_62) | -
GLCptspp: D-glucose transport via PEP:Pyr PTS (periplasm) | D-Glucose [periplasm] + Phosphoenolpyruvate [cytosol] -> D-Glucose 6-phosphate [cytosol] + Pyruvate [cytosol] | several | - | k141_45_61 or (k141_45_61 and k141_45_62) | -
MNLptspp: Mannitol transport via PEP:Pyr PTS (periplasm) | D-Mannitol [periplasm] + Phosphoenolpyruvate [cytosol] -> D-Mannitol 1-phosphate [cytosol] + Pyruvate [cytosol] | several | - | (k141_45_60 and k141_45_61) or (k141_45_61 and k141_45_62) or (k141_45_60 and k141_45_61 and k141_45_62) | -
PG120abcpp: Phosphatidylglycerol transport via ABC system (n-C12:0, periplasm) | ATP [cytosol] + H2O [cytosol] + Phosphatidylglycerol (didodecanoyl, n-C12:0) [cytosol] -> ADP [cytosol] + H+ [cytosol] + Phosphatidylglycerol (didodecanoyl, n-C12:0) [periplasm] + Phosphate [cytosol] | several | - | k141_37_72 | -
PG140abcpp: Phosphatidylglycerol transport via ABC system (n-C14:0, periplasm) | ATP [cytosol] + H2O [cytosol] + Phosphatidylglycerol (ditetradecanoyl, n-C14:0) [cytosol] -> ADP [cytosol] + H+ [cytosol] + Phosphatidylglycerol (ditetradecanoyl, n-C14:0) [periplasm] + Phosphate [cytosol] | several | - | k141_37_72 | -
PG141abcpp: Phosphatidylglycerol transport via ABC system (n-C14:1, periplasm) | ATP [cytosol] + H2O [cytosol] + Phosphatidylglycerol (ditetradec-7-enoyl, n-C14:1) [cytosol] -> ADP [cytosol] + H+ [cytosol] + Phosphatidylglycerol (ditetradec-7-enoyl, n-C14:1) [periplasm] + Phosphate [cytosol] | several | - | k141_37_72 | -
PG160abcpp: Phosphatidylglycerol transport via ABC system (n-C16:0, periplasm) | ATP [cytosol] + H2O [cytosol] + Phosphatidylglycerol (dihexadecanoyl, n-C16:0) [cytosol] -> ADP [cytosol] + H+ [cytosol] + Phosphatidylglycerol (dihexadecanoyl, n-C16:0) [periplasm] + Phosphate [cytosol] | several | - | k141_37_72 | -
PG161abcpp: Phosphatidylglycerol transport via ABC system (n-C16:1, periplasm) | ATP [cytosol] + H2O [cytosol] + Phosphatidylglycerol (dihexadec-9-enoyl, n-C16:1) [cytosol] -> ADP [cytosol] + H+ [cytosol] + Phosphatidylglycerol (dihexadec-9-enoyl, n-C16:1) [periplasm] + Phosphate [cytosol] | several | - | k141_37_72 | -
PG180abcpp: Phosphatidylglycerol transport via ABC system (n-C18:0, periplasm) | ATP [cytosol] + H2O [cytosol] + Phosphatidylglycerol (dioctadecanoyl, n-C18:0) [cytosol] -> ADP [cytosol] + H+ [cytosol] + Phosphatidylglycerol (dioctadecanoyl, n-C18:0) [periplasm] + Phosphate [cytosol] | several | - | k141_37_72 | -
PG181abcpp: Phosphatidylglycerol transport via ABC system (n-C18:1, periplasm) | ATP [cytosol] + H2O [cytosol] + Phosphatidylglycerol (dioctadec-11-enoyl, n-C18:1) [cytosol] -> ADP [cytosol] + H+ [cytosol] + Phosphatidylglycerol (dioctadec-11-enoyl, n-C18:1) [periplasm] + Phosphate [cytosol] | several | - | k141_37_72 | -
PGP120abcpp: Phosphatidylglycerophosphate transport via ABC system (n-C12:0, periplasm) | ATP [cytosol] + H2O [cytosol] + Phosphatidylglycerophosphate (didodecanoyl, n-C12:0) [cytosol] -> ADP [cytosol] + H+ [cytosol] + Phosphatidylglycerophosphate (didodecanoyl, n-C12:0) [periplasm] + Phosphate [cytosol] | several | - | k141_37_72 | -
PGP140abcpp: Phosphatidylglycerophosphate transport via ABC system (n-C14:0, periplasm) | ATP [cytosol] + H2O [cytosol] + Phosphatidylglycerophosphate (ditetradecanoyl, n-C14:0) [cytosol] -> ADP [cytosol] + H+ [cytosol] + Phosphatidylglycerophosphate (ditetradecanoyl, n-C14:0) [periplasm] + Phosphate [cytosol] | several | - | k141_37_72 | -
PGP141abcpp: Phosphatidylglycerophosphate transport via ABC system (n-C14:1, periplasm) | ATP [cytosol] + H2O [cytosol] + Phosphatidylglycerophosphate (ditetradec-7-enoyl, n-C14:1) [cytosol] -> ADP [cytosol] + H+ [cytosol] + Phosphatidylglycerophosphate (ditetradec-7-enoyl, n-C14:1) [periplasm] + Phosphate [cytosol] | several | - | k141_37_72 | -
PGP160abcpp: Phosphatidylglycerophosphate transport via ABC system (n-C16:0, periplasm) | ATP [cytosol] + H2O [cytosol] + Phosphatidylglycerophosphate (dihexadecanoyl, n-C16:0) [cytosol] -> ADP [cytosol] + H+ [cytosol] + Phosphatidylglycerophosphate (dihexadecanoyl, n-C16:0) [periplasm] + Phosphate [cytosol] | several | - | k141_37_72 | -
PGP161abcpp: Phosphatidylglycerophosphate transport via ABC system (n-C16:1, periplasm) | ATP [cytosol] + H2O [cytosol] + Phosphatidylglycerophosphate (dihexadec-9-enoyl, n-C16:1) [cytosol] -> ADP [cytosol] + H+ [cytosol] + Phosphatidylglycerophosphate (dihexadec-9-enoyl, n-C16:1) [periplasm] + Phosphate [cytosol] | several | - | k141_37_72 | -
PGP180abcpp: Phosphatidylglycerophosphate transport via ABC system (n-C18:0, periplasm) | ATP [cytosol] + H2O [cytosol] + Phosphatidylglycerophosphate (dioctadecanoyl, n-C18:0) [cytosol] -> ADP [cytosol] + H+ [cytosol] + Phosphatidylglycerophosphate (dioctadecanoyl, n-C18:0) [periplasm] + Phosphate [cytosol] | several | - | k141_37_72 | -
PGP181abcpp: Phosphatidylglycerophosphate transport via ABC system (n-C18:1, periplasm) | ATP [cytosol] + H2O [cytosol] + Phosphatidylglycerophosphate (dioctadec-11-enoyl, n-C18:1) [cytosol] -> ADP [cytosol] + H+ [cytosol] + Phosphatidylglycerophosphate (dioctadec-11-enoyl, n-C18:1) [periplasm] + Phosphate [cytosol] | several | - | k141_37_72 | -
PHEME2abcpp: Protoheme transport via ABC system  periplasm to cytosol | ATP [cytosol] + H2O [cytosol] + Protoheme [periplasm] -> ADP [cytosol] + H+ [cytosol] + Protoheme [cytosol] + Phosphate [cytosol] | several | - | k141_62_355 | -
PIt7ipp: Phosphate transport in via three Na+ symporter (periplasm) | 3 Sodium [periplasm] + Phosphate [periplasm] -> 3 Sodium [cytosol] + Phosphate [cytosol] | several | - | - | -
PPA_1pp: Inorganic diphosphatase (one proton translocation) (periplasm) | H2O [cytosol] + Diphosphate [cytosol] -> H+ [periplasm] + 2 Phosphate [cytosol] | several | 3.6.1.1 | k141_30_46 | -
PROGLYabcpp: L-Prolinylglycine (Pro-Gly) transport via ABC system (periplasm) | ATP [cytosol] + H2O [cytosol] + L-Prolinylglycine [periplasm] -> ADP [cytosol] + H+ [cytosol] + Phosphate [cytosol] + L-Prolinylglycine [cytosol] | several | - | k141_11_29 | -
PTRCabcpp: Putrescine transport via ABC system (periplasm) | ATP [cytosol] + H2O [cytosol] + Putrescine [periplasm] -> ADP [cytosol] + H+ [cytosol] + Phosphate [cytosol] + Putrescine [cytosol] | several | 3.6.3.31 | k141_37_151 or k141_45_34 | -
P_XYLtpp: P methyltoluene passive diffusion | P-methyltoluene [periplasm] -> P-methyltoluene [cytosol] | several | - | - | -
RHA50tpp: R 3 Hydroxy acid transport diffusion C50   periplasm | 3 Hydroxypentanoic acid [periplasm] <-> 3 Hydroxypentanoic acid [cytosol] | several | - | - | -
RMNtpp: L-rhamnose transport via proton symport (periplasm) | H+ [periplasm] + L-Rhamnose [periplasm] -> H+ [cytosol] + L-Rhamnose [cytosol] | several | - | k141_61_279 | -
SALCHS4abcpp: Salmochelin S4 transport via ABC system periplasm | ATP [cytosol] + H2O [cytosol] + Salmochelin-S4 [cytosol] -> ADP [cytosol] + H+ [cytosol] + Phosphate [cytosol] + Salmochelin-S4 [periplasm] | several | - | k141_37_72 | -
SO3abcpp: Sulfite transport via ABC system (periplasm) | ATP [cytosol] + H2O [cytosol] + Sulfite [periplasm] -> ADP [cytosol] + H+ [cytosol] + Phosphate [cytosol] + Sulfite [cytosol] | several | - | k141_11_29 or k141_66_66 | -
SPMDabcpp: Spermidine transport via ABC system (periplasm) | ATP [cytosol] + H2O [cytosol] + Spermidine [periplasm] -> ADP [cytosol] + H+ [cytosol] + Phosphate [cytosol] + Spermidine [cytosol] | several | 3.6.3.31 | k141_45_34 | -
SUCCt1pp: Succinate transport via diffusion in (periplasm) | Succinate [periplasm] <-> Succinate [cytosol] | several | - | k141_65_37 | -
THMDt2pp: Thymidine transport in via proton symport (periplasm) | H+ [periplasm] + Thymidine [periplasm] -> H+ [cytosol] + Thymidine [cytosol] | several | - | k141_59_31 | -
THRabcpp: L-threonine transport via ABC system (periplasm) | ATP [cytosol] + H2O [cytosol] + L-Threonine [periplasm] -> ADP [cytosol] + H+ [cytosol] + Phosphate [cytosol] + L-Threonine [cytosol] | several | - | k141_55_180 or k141_9_19 or (k141_55_180 and k141_9_19) | -
TNTtpp: Trinitrotoluene transport via diffusion  periplasm to cytosol  irreversible | 2 4 6 Trinitrotoluene [periplasm] -> 2 4 6 Trinitrotoluene [cytosol] | several | - | - | -
TOLtpp: Toluene transport via diffusion | Toluene [periplasm] -> Toluene [cytosol] | several | - | - | -
TTRCYCt2pp: Tetracycline transport | H+ [periplasm] + Tetracycline [periplasm] -> H+ [cytosol] + Tetracycline [cytosol] | several | - | - | -
UREAtpp: Urea transport via facilitate diffusion (periplasm) | Urea [periplasm] <-> Urea [cytosol] | several | - | - | -
URIt2pp: Uridine transport in via proton symport (periplasm) | H+ [periplasm] + Uridine [periplasm] -> H+ [cytosol] + Uridine [cytosol] | several | - | k141_59_31 | -
VALabcpp: L-valine transport via ABC system (periplasm) | ATP [cytosol] + H2O [cytosol] + L-Valine [periplasm] -> ADP [cytosol] + H+ [cytosol] + Phosphate [cytosol] + L-Valine [cytosol] | several | - | k141_49_25 or k141_55_180 or k141_9_19 or (k141_37_147 and k141_9_19) or (k141_55_180 and k141_9_19) | -
XTSNt2rpp: Xanthosine transport via proton symport (periplasm) | H+ [periplasm] + Xanthosine [periplasm] -> H+ [cytosol] + Xanthosine [cytosol] | several | - | k141_59_31 | -
XYLt2pp: D-xylose transport in via proton symport (periplasm) | H+ [periplasm] + D-Xylose [periplasm] -> H+ [cytosol] + D-Xylose [cytosol] | several | - | k141_62_205 | -
ZN2t4pp: Zinc transport out via antiport (periplasm) | H+ [periplasm] + Potassium [periplasm] + Zinc [cytosol] -> H+ [cytosol] + Potassium [cytosol] + Zinc [periplasm] | several | - | k141_62_71 or k141_66_28 or (k141_61_46 and k141_62_71) or (k141_61_46 and k141_66_28) | -
ARBabcpp: L-arabinose transport via ABC system (periplasm) | L-Arabinose [periplasm] + ATP [cytosol] + H2O [cytosol] -> ADP [cytosol] + L-Arabinose [cytosol] + H+ [cytosol] + Phosphate [cytosol] | several | 3.6.3.17 | k141_37_147 | -
ARBt3ipp: L-arabinose transport via proton antiport (periplasm) | L-Arabinose [cytosol] + H+ [periplasm] -> L-Arabinose [periplasm] + H+ [cytosol] | several | - | k141_49_17 | -
ARBt2rpp: L-arabinose transport via proton symport (periplasm) | L-Arabinose [periplasm] + H+ [periplasm] -> L-Arabinose [cytosol] + H+ [cytosol] | several | - | k141_32_19 or k141_62_205 | -
CRO4abcpp: Chromate transport via ABC system (periplasm) | ATP [cytosol] + Chromate [periplasm] + H2O [cytosol] -> ADP [cytosol] + Chromate [cytosol] + H+ [cytosol] + Phosphate [cytosol] | several | - | k141_11_29 or k141_66_66 | -
CRO4t3pp: Chromate transport out via proton antiport (cytoplasm to periplasm) | Chromate [cytosol] + H+ [periplasm] -> Chromate [periplasm] + H+ [cytosol] | several | - | k141_10_12 and k141_10_13 | -
CYSabc2pp: L-cysteine export via ABC system (cytoplasm to periplasm) | ATP [cytosol] + L-Cysteine [cytosol] + H2O [cytosol] -> ADP [cytosol] + L-Cysteine [periplasm] + H+ [cytosol] + Phosphate [cytosol] | several | 3.6.3.21 | k141_37_72 | -
CYSabcpp: L-cysteine uptake via ABC system (periplasm) | ATP [cytosol] + L-Cysteine [periplasm] + H2O [cytosol] -> ADP [cytosol] + L-Cysteine [cytosol] + H+ [cytosol] + Phosphate [cytosol] | several | 3.6.3.21 | k141_42_131 | -
CYStpp: L-cysteine export via facilitated transport | L-Cysteine [cytosol] -> L-Cysteine [periplasm] | several | - | k141_66_60 | -
DARBabcpp: D-arabinose transport via ABC system (periplasm) | D Arabinose [periplasm] + ATP [cytosol] + H2O [cytosol] -> ADP [cytosol] + D Arabinose [cytosol] + H+ [cytosol] + Phosphate [cytosol] | several | - | k141_37_147 | -
DARBt3ipp: D-arabinose transport via proton antiport (periplasm) | D Arabinose [cytosol] + H+ [periplasm] -> D Arabinose [periplasm] + H+ [cytosol] | several | - | k141_49_17 | -
DARBt2rpp: D-arabinose transport via proton symport (periplasm) | D Arabinose [periplasm] + H+ [periplasm] -> D Arabinose [cytosol] + H+ [cytosol] | several | - | k141_32_19 or k141_62_205 | -
FE2Gabcpp: Iron (II) transport via ABC system (GTP) (periplasm) | Fe2+ [periplasm] + GTP [cytosol] + H2O [cytosol] -> Fe2+ [cytosol] + GDP [cytosol] + H+ [cytosol] + Phosphate [cytosol] | several | - | k141_45_44 | -
FE2t4pp: Iron(II) transport out via antiport (periplasm) | Fe2+ [cytosol] + H+ [periplasm] + Potassium [periplasm] -> Fe2+ [periplasm] + H+ [cytosol] + Potassium [cytosol] | several | - | k141_62_71 or k141_66_28 or (k141_61_46 and k141_62_71) or (k141_61_46 and k141_66_28) | -
FORt2pp: Formate transport via proton symport (uptake only, periplasm) | Formate [periplasm] + H+ [periplasm] -> Formate [cytosol] + H+ [cytosol] | several | - | k141_66_99 | -
FORtppi: Formate transport via diffusion (cytoplasm to periplasm) | Formate [cytosol] -> Formate [periplasm] | several | - | k141_66_99 | -
GLYBabcpp: Glycine betaine transport via ABC system (periplasm) | ATP [cytosol] + Glycine betaine [periplasm] + H2O [cytosol] -> ADP [cytosol] + Glycine betaine [cytosol] + H+ [cytosol] + Phosphate [cytosol] | several | - | k141_42_62 or k141_45_34 or k141_9_19 | -
GLYBt3pp: Glycine betaine transport via proton antiport (periplasm) | Glycine betaine [cytosol] + H+ [periplasm] -> Glycine betaine [periplasm] + H+ [cytosol] | several | - | - | -
GLYt4pp: Glycine transport in via sodium symport (periplasm) | Glycine [periplasm] + Sodium [periplasm] -> Glycine [cytosol] + Sodium [cytosol] | several | - | k141_62_233 | -
GLYtpp: Glycine transport via facillitated diffusion | Glycine [cytosol] <-> Glycine [periplasm] | several | - | - | -
MELIBt2pp: Melibiose transport in via symport (periplasm) | H+ [periplasm] + Melibiose [periplasm] -> H+ [cytosol] + Melibiose [cytosol] | several | - | - | -
MELIBt3ipp: Melibiose transport in via antiport (periplasm) | H+ [periplasm] + Melibiose [cytosol] -> H+ [cytosol] + Melibiose [periplasm] | several | - | k141_49_17 | -

Genes: k141_17_33, k141_37_155, k141_45_61, k141_45_62, k141_59_31, k141_11_29, k141_9_19, k141_55_180, k141_62_233, k141_37_147, k141_32_19, k141_62_205, k141_49_17, k141_45_34, k141_49_25, k141_65_37, k141_1_214, k141_62_71, k141_66_28, k141_61_46, k141_42_62, k141_66_66, k141_10_12, k141_10_13, k141_62_93, k141_55_143, k141_55_203, k141_37_72, k141_42_131, k141_66_60, k141_1_173, k141_55_73, k141_45_44, k141_66_99, k141_45_60, k141_17_15, k141_62_197, k141_62_198, k141_62_199, k141_45_47, k141_55_120, k141_61_279, k141_42_105, k141_65_2, k141_32_14, k141_62_355, k141_30_46, k141_37_151